Bacterial chemotaxis - Candidatus Arthromitus sp. SFB-mouse-Japan
KEGG pathway asf02030
Organism: Candidatus Arthromitus sp. SFB-mouse-Japan (Prokaryotes > Bacteria > Clostridia > Neoarthromitus)
Derived from the reference map by orthology, which does not show that the pathway is active here.
Class: Cellular Processes > Cell motility

## Interactions and regulation (reference wiring, genes placed by orthology)
  Key: -> activation, -| inhibition, => induced expression, =| repressed expression, --- binding, -+- dissociation, ..> indirect effect, -/- lost interaction, ... state change.
  cheA -> cheY; SFBM_0566 [cheB] (phosphorylation)
  SFBM_0566 [cheB] -> SFBM_0442 [mcp]/SFBM_1032 [mcp] (demethylation, inhibition)
  SFBM_0442 [mcp]/SFBM_1032 [mcp] -> the complex of cheW/SFBM_0571 [cheW] + cheA
  cheY ..> the complex of fliY + fliM + fliG
  cheY -+- cheC
  cheC --- cheD
  cheD -> SFBM_0442 [mcp]/SFBM_1032 [mcp]
  the complex of fliY + fliM + fliG ..> the complex of motA + motB
  cheR -> SFBM_0442 [mcp]/SFBM_1032 [mcp] (methylation, inhibition)
  fliY -| cheY (dephosphorylation)
  D-Ribose -> SFBM_0683 [rbsB]

## Genes
  SFBM_0442: methyl-accepting chemotaxis protein without membrane domain [K03406]
  SFBM_1032: methyl-accepting chemotaxis protein [K03406]
  SFBM_0683: ABC-type sugar transport system [K10439]
  cheA (SFBM_0568): chemotaxis protein CheA [K03407; EC 2.7.13.3]
  cheW (SFBM_0564): chemotaxis protein CheW [K03408]
  SFBM_0571: chemotaxis signal transduction protein CheW [K03408]
  cheY (SFBM_0570): chemotaxis protein CheY [K03413]
  cheC (SFBM_0569): chemotaxis protein CheC [K03410]
  SFBM_0566: protein-glutamate methylesterase CheB [K03412; EC 3.1.1.61, 3.5.1.44]
  cheD (SFBM_0565): chemoreceptor glutamine deamidase CheD [K03411; EC 3.5.1.44]
  cheR (SFBM_0567): chemotaxis protein methyltransferase CheR [K00575; EC 2.1.1.80]
  fliG (SFBM_0959): flagellar motor switch protein FliG [K02410]
  fliM (SFBM_0572): flagellar switch protein FliM [K02416]
  fliY (SFBM_0573): flagellar motor switch phosphatase FliY [K02417]
  motA (SFBM_1115): chemotaxis protein MotA [K02556]
  motB (SFBM_1114): chemotaxis protein MotB [K02557]
